One subsystem of KBase model GCF_000021285.1, a genome-scale metabolic model of Thermosipho africanus TCF52B: 3 reactions and 2 genes.
The model file names no subsystems; reactions are grouped by the subsystem or pathway that their identifiers have in BiGG, VMH, KEGG or MetaCyc, so a group may be only a fragment of its pathway.

reaction | equation | compartment | EC | gene rule | PMID
2-phenylacetamide amidohydrolase | H2O + H+ + 2-Phenylacetamide <-> NH3 + PACT | cytosol | 3.5.1.4 | THA_RS06720 | -
L-Phenylalanine:2-oxoglutarate aminotransferase | 2-Oxoglutarate + L-Phenylalanine <-> L-Glutamate + Phenylpyruvate | cytosol | 2.6.1.1, 2.6.1.5, 2.6.1.57 | THA_RS01730 | -
Phenylpyruvate:oxygen oxidoreductase (hydroxylating,decarboxylating) | CO2 + 2-Hydroxyphenylacetate -> O2 + Phenylpyruvate | cytosol | 1.13.11.27 | - | -

Subsystem: Phenylalanine metabolism